BIN_10 (joshamilton/Hamilton_acI_2017): Folate biosynthesis
Organism: an organism or community that the file does not name
11 reactions and 7 genes.
The model file names no subsystems; reactions are grouped by the subsystem or pathway that their identifiers have in BiGG, VMH, KEGG or MetaCyc, so a group may be only a fragment of its pathway.

reaction | equation | compartment | EC | gene rule | PMID
GTP 7,8-8,9-dihydrolase | GTP -> Formamidopyrimidine nucleoside triphosphate | cytosol | 3.5.4.16 | BIN_10_CDS_1885 | -
Formamidopyrimidine nucleoside triphosphate 7,8-8,9-dihydrolase | Formamidopyrimidine nucleoside triphosphate <-> Formate + 2,5-Diaminopyrimidine nucleoside triphosphate | cytosol | 3.5.4.16 | BIN_10_CDS_1885 | -
GTP 7,8-8,9-dihydrolase | 2,5-Diaminopyrimidine nucleoside triphosphate <-> 2,5-Diamino-6-(5'-triphosphoryl-3',4'-trihydroxy-2'-oxopentyl)- amino-4-oxopyrimidine | cytosol | 3.5.4.16 | BIN_10_CDS_1885 | -
2-Amino-4-hydroxy-6-(erythro-1,2,3-trihydroxypropyl) | 2,5-Diamino-6-(5'-triphosphoryl-3',4'-trihydroxy-2'-oxopentyl)- amino-4-oxopyrimidine -> 7,8-Dihydroneopterin 3'-triphosphate | cytosol | 3.5.4.16 | BIN_10_CDS_1885 | -
Tetrahydrofolate:L-glutamate gamma-ligase (ADP-forming) | L-Glutamate + Tetrahydrofolate -> THF-L-glutamate | cytosol | 6.3.2.17 | BIN_10_CDS_2061 and BIN_10_CDS_2061 | -
ATP:2-amino-4-hydroxy-6-hydroxymethyl-7,8-dihydropteridine | 6-hydroxymethyl dihydropterin <-> 2-Amino-4-hydroxy-6-hydroxymethyl-7-8-dihydropteridinediphosphate | cytosol | 2.7.6.3 | BIN_10_CDS_1882 | -
2-Amino-4-hydroxy-6-hydroxymethyl-7,8-dihydropteridine- | ABEE + 2-Amino-4-hydroxy-6-hydroxymethyl-7-8-dihydropteridinediphosphate -> Dihydropteroate | cytosol | 2.5.1.15 | BIN_10_CDS_775 | -
2-Amino-4-hydroxy-6-hydroxymethyl-7,8-dihydropteridine:4- | ABEE + 6-hydroxymethyl dihydropterin <-> Dihydropteroate | cytosol | 2.5.1.15 | BIN_10_CDS_775 | -
7,8-dihydropteroate:L-glutamate ligase (ADP-forming) | L-Glutamate + Dihydropteroate -> Dihydrofolate | cytosol | 6.3.2.12, 6.3.2.17 | BIN_10_CDS_2061 and BIN_10_CDS_2061 | -
chorismate:L-glutamine aminotransferase | Chorismate <-> ADC | cytosol | 2.6.1.85 | BIN_10_CDS_2217 or BIN_10_CDS_1620 or BIN_10_CDS_1620 | -
4-amino-4-deoxychorismate pyruvate-lyase | ADC -> Pyruvate + ABEE | cytosol | 4.1.3.38 | BIN_10_CDS_2216 | -